akk_GCF_000020225.1 (Zhangjyfree/fast-mic-manuscript): L-tryptophan degradation IV (via indole-3-lactate)
Organism: an organism or community that the file does not name
16 reactions and 4 genes.

1. L-Aspartate:2-oxoglutarate aminotransferase, EC 2.6.1.1, 2.6.1.57, 2.6.1.27
   2-Oxoglutarate + L-Aspartate <=> Oxaloacetate + L-Glutamate  (cytosol)
   Genes: NC_010655_1_1592 or NC_010655_1_1781 or NC_010655_1_2148

2. L-Tryptophan:2-oxoglutarate aminotransferase, EC 2.6.1.1, 2.6.1.57, 2.6.1.27
   2-Oxoglutarate + L-Tryptophan <=> L-Glutamate + Indolepyruvate  (cytosol)
   Genes: NC_010655_1_1592 or NC_010655_1_1781 or NC_010655_1_2148

3. L-Phenylalanine:2-oxoglutarate aminotransferase, EC 2.6.1.1, 2.6.1.57, 2.6.1.27
   2-Oxoglutarate + L-Phenylalanine <=> L-Glutamate + Phenylpyruvate  (cytosol)
   Genes: NC_010655_1_1592 or NC_010655_1_1781 or NC_010655_1_2148

4. L-Tyrosine:2-oxoglutarate aminotransferase, EC 2.6.1.1, 2.6.1.57, 2.6.1.27
   2-Oxoglutarate + L-Tyrosine <=> L-Glutamate + p-hydroxyphenylpyruvate  (cytosol)
   Genes: NC_010655_1_1592 or NC_010655_1_1781 or NC_010655_1_2148

5. L-Cysteine:2-oxoglutarate aminotransferase, EC 2.6.1.1, 2.6.1.57, 2.6.1.27
   2-Oxoglutarate + L-Cysteine <=> L-Glutamate + Mercaptopyruvate  (cytosol)
   Genes: NC_010655_1_1592 or NC_010655_1_1781 or NC_010655_1_2148

6. L-Cysteate:2-oxoglutarate aminotransferase, EC 2.6.1.1, 2.6.1.57, 2.6.1.27
   2-Oxoglutarate + L-Cysteate <=> L-Glutamate + 3-Sulfopyruvate  (cytosol)
   Genes: NC_010655_1_1592 or NC_010655_1_1781 or NC_010655_1_2148

7. 3-Sulfino-L-alanine:2-oxoglutarate aminotransferase, EC 2.6.1.1, 2.6.1.57, 2.6.1.27
   2-Oxoglutarate + 3-Sulfinoalanine <=> L-Glutamate + 3-Sulfinopyruvate  (cytosol)
   Genes: NC_010655_1_1592 or NC_010655_1_1781 or NC_010655_1_2148

8. 5-Hydroxy-L-tryptophan:2-oxoglutarate aminotransferase, EC 2.6.1.1, 2.6.1.57, 2.6.1.27
   2-Oxoglutarate + 5-Hydroxy-L-tryptophan <=> L-Glutamate + 5-Hydroxyindolepyruvate  (cytosol)
   Genes: NC_010655_1_1592 or NC_010655_1_1781 or NC_010655_1_2148

9. L-erythro-4-Hydroxyglutamate:2-oxoglutarate aminotransferase, EC 2.6.1.1, 2.6.1.57, 2.6.1.27
   2-Oxoglutarate + (2S,4R)-2-amino-4-hydroxypentanedioate <=> L-Glutamate + (2R)-2-hydroxy-4-oxopentanedioate  (cytosol)
   Genes: NC_010655_1_1592 or NC_010655_1_1781 or NC_010655_1_2148

10. 4-hydroxyphenyllactate:NAD+ oxidoreductase, EC 1.1.1.110
   NAD + HPL <=> H+ + NADH + p-hydroxyphenylpyruvate  (cytosol)
   Genes: NC_010655_1_776

11. (R)-3-(4-hydroxyphenyl)lactate:NAD+ 2-oxidoreductase, EC 1.1.1.110
   NAD + (R)-3-(4-Hydroxyphenyl)lactate <=> H+ + NADH + p-hydroxyphenylpyruvate  (cytosol)
   Genes: NC_010655_1_776

12. 4-Hydroxyphenyllactate:NADP+ oxidoreductase, EC 1.1.1.110
   NADP + HPL <=> H+ + NADPH + p-hydroxyphenylpyruvate  (cytosol)
   Genes: NC_010655_1_776

13. (R)-3-(4-hydroxyphenyl)lactate:NADP+ 2-oxidoreductase, EC 1.1.1.110
   NADP + (R)-3-(4-Hydroxyphenyl)lactate <=> H+ + NADPH + p-hydroxyphenylpyruvate  (cytosol)
   Genes: NC_010655_1_776

14. Phenyllactate:NAD+ oxidoreductase, EC 1.1.1.110
   NAD + PLCT <=> H+ + NADH + Phenylpyruvate  (cytosol)
   Genes: NC_010655_1_776

15. Phenyllactate:NADP+ oxidoreductase, EC 1.1.1.110
   NADP + PLCT <=> H+ + NADPH + Phenylpyruvate  (cytosol)
   Genes: NC_010655_1_776

16. Indolelactate:NAD+ oxidoreductase, EC 1.1.1.110
   NAD + Indolelactate <=> H+ + NADH + Indolepyruvate  (cytosol)
   Genes: NC_010655_1_776

Genes: NC_010655_1_1592, NC_010655_1_1781, NC_010655_1_2148, NC_010655_1_776